Model Exported from COBRA Toolbox (emilpaulitz/PCM): MetaCyc:NAD salvage pathway V (PNC V cycle)
Organism: Arabidopsis thaliana
4 reactions and 35 genes.

reaction | equation | compartment | EC | gene rule | PMID
R01268: nicotinamide amidohydrolase | H2O, water + H+, proton + Nicotinamide => Ammonia + Nicotinate | chloroplast | 3.5.1.19 | GRMZM2G022192_T01.CDS or GRMZM5G819320_T01.CDS or GRMZM2G022192_T03.CDS or GRMZM5G819320_T02.CDS or GRMZM2G022192_T02.CDS or GRMZM2G443495_T02.CDS or GRMZM2G053466_T07.CDS or GRMZM2G169087_T01.CDS or GRMZM2G117614_T01.CDS or GRMZM2G053466_T08.CDS or GRMZM2G117614_T04.CDS or GRMZM2G111309_T01.CDS or GRMZM2G053466_T04.CDS or GRMZM2G443495_T04.CDS or GRMZM2G443495_T05.CDS or GRMZM2G159542_T02.CDS or GRMZM2G117614_T03.CDS or GRMZM2G443495_T01.CDS or GRMZM2G053466_T03.CDS or GRMZM2G159542_T01.CDS or GRMZM2G053466_T01.CDS or GRMZM2G053466_T02.CDS or GRMZM2G103825_T01.CDS or GRMZM2G023023_T01.CDS or GRMZM2G053466_T06.CDS or GRMZM2G443495_T03.CDS or GRMZM2G117614_T02.CDS or GRMZM2G053466_T05.CDS | -
R01724: 5-phospho-alpha-D-ribose 1-diphosphate:nicotinate ligase (ADP, diphosphate-forming) | H2O, water + Adenosine 5-triphosphate + 5-Phosphoribosyl 1-pyrophosphate + Nicotinate => Adenosine 5-diphosphate + Orthophosphate + Diphosphate, Pyrophosphate + H+, proton + Nicotinic acid ribonucleotide | chloroplast | 6.3.4.21 | Potri.007G045400 or Potri.005G139800 | -
R03005: ATP:nicotinamide-nucleotide adenylyltransferase | Adenosine 5-triphosphate + H+, proton + Nicotinic acid ribonucleotide => Diphosphate, Pyrophosphate + Deamino-NAD+ | chloroplast | 2.7.7.1, 2.7.7.18 | Potri.005G032300 or Potri.013G021900 or Potri.T047200 | -
R00257: deamido-NAD+:L-glutamine amido-ligase (AMP-forming) | H2O, water + Adenosine 5-triphosphate + Glutamine + Deamino-NAD+ => NAD+ + Diphosphate, Pyrophosphate + Adenosine 5-monophosphate + Glutamate + H+, proton | chloroplast | 6.3.5.1 | Potri.003G143700 or Potri.001G087400 | -